De Novo Triacylglycerol Biosynthesis TG(i-21:0/12:0/13:0) (SMP0103965, PW105005)

Organism: Mus musculus
Category: Metabolic
Propagated by homology from PW041643

Description:
A triglyceride (TG, triacylglycerol, TAG, or triacylglyceride) is an ester derived from glycerol and three fatty acids. Triglycerides are the main constituents of body fat in humans and other animals, as well as vegetable fat. They are also present in the blood to enable the bidirectional transference of adipose fat and blood glucose from the liver, and are a major component of human skin oils (Wikipedia). De novo biosynthesis of triglycerides is also known as the phosphatidic acid pathway, and it is mainly associated with the liver and adipose tissue. All membrane-localized enzymes are coloured dark green in the image. First, dihydroxyacetone phosphate (or glycerone phosphate) from glycolysis is used by the cytosolic enzyme glycerol-3-phosphate dehydrogenase [NAD(+)] to synthesize sn-glycerol 3-phosphate. Second, the mitochondrial outer membrane enzyme glycerol-3-phosphate acyltransferase esterifies an acyl-group to the sn-1 position of sn-glycerol 3-phosphate to form 1-acyl-sn-glycerol 3-phosphate (lysophosphatidic acid or LPA). The next three steps are localized to the endoplasmic reticulum membrane. The enzyme 1-acyl-sn-glycerol-3-phosphate acyltransferase converts LPA into phosphatidic acid (1,2-diacyl-sn-glycerol 3-phosphate) by esterifying an acyl-group to the sn-2 position of the glycerol backbone. Next, magnesium-dependent phosphatidate phosphatase catalyzes the conversion of phosphatidic acid into diacylglycerol. Last, the enzyme diacylglycerol O-acyltransferase synthesizes triacylglycerol from diacylglycerol and a fatty acyl-CoA.

Reactions:
1. NADH + Dihydroxyacetone phosphate + Hydrogen Ion => NAD + Glycerol 3-phosphate; enzyme: Glycerol-3-phosphate dehydrogenase [NAD(+)], cytoplasmic (Gpd1)
2. Isoheneicosanoyl-CoA + Glycerol 3-phosphate => Coenzyme A + LPA(i-21:0/0:0); enzyme: Glycerol-3-phosphate acyltransferase 1, mitochondrial (Gpam)
3. Transport: LPA(i-21:0/0:0) [Mitochondrial Outer Membrane] => LPA(i-21:0/0:0) [Endoplasmic Reticulum Membrane]
4. LPA(i-21:0/0:0) + Lauroyl-CoA => Coenzyme A + PA(i-21:0/12:0); enzyme: 1-acyl-sn-glycerol-3-phosphate acyltransferase beta (Agpat2)
5. Water + PA(i-21:0/12:0) => DG(i-21:0/12:0/0:0) + Phosphate; enzyme: Phosphatidate phosphatase LPIN1 (Lpin1)
6. DG(i-21:0/12:0/0:0) + Tridecanoyl-CoA => Coenzyme A + TG(i-21:0/12:0/13:0); enzyme: Diacylglycerol O-acyltransferase 1 (Dgat1)

Linked pathways:
Glycolysis via Dihydroxyacetone phosphate

Proteins:
Diacylglycerol O-acyltransferase 1 (Dgat1, Q9Z2A7); Glycerol-3-phosphate acyltransferase 1, mitochondrial (Gpam, Q61586); Phosphatidate phosphatase LPIN1 (Lpin1, Q91ZP3); 1-acyl-sn-glycerol-3-phosphate acyltransferase beta (Agpat2, Q8K3K7); Glycerol-3-phosphate dehydrogenase [NAD(+)], cytoplasmic (Gpd1, P13707)

Metabolites:
Coenzyme A; DG(i-21:0/12:0/0:0); Dihydroxyacetone phosphate; Glycerol 3-phosphate; Hydrogen Ion; Isoheneicosanoyl-CoA; LPA(i-21:0/0:0); Lauroyl-CoA; NAD; NADH; PA(i-21:0/12:0); Phosphate; TG(i-21:0/12:0/13:0); Tridecanoyl-CoA; Water

References:
PMID 8944226